Methionine and cysteine metabolism in Odoribacter laneus YIT 12061
Subsystem of AGORA 1.03 Odoribacter laneus YIT 12061, a genome-scale metabolic model of Odoribacter laneus YIT 12061. It holds 13 reactions and 8 genes.

- S-Adenosyl-L-homocysteine + H2O <=> Adenine + S-Ribosyl-L-homocysteine in the cytosol. S-adenosylhomocysteine nucleosidase reversible (EC 3.2.2.9), encoded by g.27487.CDS.1113 and g.27487.CDS.1113.
- H2O + S-Ribosyl-L-homocysteine => L-homocysteine + D-ribose in the cytosol. ribosylhomocysteinase, no gene assigned.
- L-homocysteine + L-serine => L-cystathionine + H2O in the cytosol. Cystathionine Beta-Synthase (EC 4.2.1.22), no gene assigned.
- L-cystathionine + H2O => 2-Oxobutanoate + L-cysteine + Ammonium in the cytosol. Cystathionine G-Lyase (EC 4.4.1.1), no gene assigned.
- O-Acetyl-L-serine + Reduced thioredoxin + thiosulfate(2-) <=> acetate + L-cysteine + H+ + Sulfite + Oxidized thioredoxin in the cytosol. cysteine synthase (Thiosulfate), encoded by 742817.3.peg.260.
- 5-Methyltetrahydrofolate + L-homocysteine => H+ + L-methionine + 5,6,7,8-Tetrahydrofolate in the cytosol. Methionine Synthase (EC 2.1.1.13), encoded by 742817.3.peg.1788.
- ATP + H2O + L-methionine => S-Adenosyl-L-methionine + phosphate + Diphosphate in the cytosol. Methionine Adenosyltransferase (EC 2.5.1.6), encoded by g.27487.CDS.2652.
- S-Ribosyl-L-homocysteine => 4,5-dihydroxy-2,3-pentanedione + L-homocysteine in the cytosol. S-ribosylhomocysteine cleavage enzyme (EC 4.4.1.21), encoded by g.27487.CDS.1510.
- hydrogen cyanide + 3-mercaptopyruvate => H+ + pyruvate + thiocyanate in the cytosol. 3-Mercaptopyruvate Sulfurtransferase (EC 2.8.1.2), encoded by g.27487.CDS.1733.
- Phosphoadenosine phosphosulfate + Reduced thioredoxin => 2 H+ + adenosine 3,5-bismonophosphate(4-) + Sulfite + Oxidized thioredoxin in the cytosol. RE3009C, encoded by g.27487.CDS.2308 and g.27487.CDS.2308.
- Acetyl-CoA + L-serine => O-Acetyl-L-serine + CoA in the cytosol. Serine acetyltransferase (EC 2.3.1.30), no gene assigned.
- O-Acetyl-L-serine + Hydrogen sulfide => acetate + L-cysteine + H+ in the cytosol. cysteine synthase (EC 2.5.1.47, 2.5.1.65), encoded by 742817.3.peg.260.
- L-serine => Ammonium + pyruvate in the cytosol. L-Serine Ammonia-Lyase Ec:4.3.1.17, encoded by g.27487.CDS.674.

Genes: g.27487.CDS.1113, 742817.3.peg.260, g.27487.CDS.1733, g.27487.CDS.2652, 742817.3.peg.1788, g.27487.CDS.2308, g.27487.CDS.1510, g.27487.CDS.674